A KEGG organism pathway
Organism: Arthrobacter sp. EM1 (Prokaryotes > Bacteria > Actinomycetota > Arthrobacter)
The steps and any description are KEGG's general ones. This genome's genes are matched to them by orthology.
Only part of this genome's gene assignments is listed here.

[Genes]
  glyA (QI450_01595): glycine hydroxymethyltransferase [K00600; EC 2.1.2.1]
  glyA (QI450_02780): glycine hydroxymethyltransferase [K00600; EC 2.1.2.1]
  glyA (QI450_12885): glycine hydroxymethyltransferase [K00600; EC 2.1.2.1]

Name of this pathway: Folate transport and metabolism - Arthrobacter sp. EM1
KEGG pathway arte04981
Class: Organismal Systems > Digestive system
